Glyoxylate and dicarboxylate metabolism in an organism or community that the file does not name
Subsystem of iAK888 (pwendering/respiration_modelling), a genome-scale metabolic model of an organism or community that the file does not name. It holds 5 reactions and 8 genes.

- isocitrate => succinate + glyoxylate in the cytoplasm. isocitrate lyase (EC 4.1.3.1), no gene assigned.
- H2O + acetyl-CoA + glyoxylate => H+ + coenzyme-A + malate in the cytoplasm. malate synthase (EC 2.3.3.9), no gene assigned.
- H2O + 2-phosphoglycolate => phosphate + glycolate in the cytoplasm. phosphoglycolate phosphatase (EC 3.1.3.18), encoded by SPLC1_S011340 or SPLC1_S420400 or SPLC1_S131000 or SPLC1_S130020.
- glycolate + O2 => glyoxylate + H2O2 in the cytoplasm. glycolate oxidase (EC 1.1.3.15), encoded by SPLC1_S203790 or SPLC1_S102940 or SPLC1_S102930.
- NAD+ + glycolate => H+ + NADH + glyoxylate in the cytoplasm. glycolate dehydrogenase (EC 1.1.99.14), encoded by SPLC1_S033640.

Genes: SPLC1_S011340, SPLC1_S420400, SPLC1_S131000, SPLC1_S130020, SPLC1_S203790, SPLC1_S102940, SPLC1_S102930, SPLC1_S033640